Butanoate metabolism in Bacillus cereus 03BB108
Subsystem of AGORA2 Bacillus cereus 03BB108, a genome-scale metabolic model of Bacillus cereus 03BB108, version 2.01. It holds 12 reactions and 23 genes.

1. Acetyl-CoA:acetoacetyl-CoA transferase, reversible (ACACCTr), EC 2.8.3.8
   Acetoacetyl-CoA + Acetate <=> Acetoacetate + Acetyl-CoA  (cytosol)
   Genes: AK40_RS08340 and AK40_RS08345
   MetaNetX MNXR340

2. (R)-3-Hydroxybutanoate:NAD+ oxidoreductase (BDH), EC 1.1.1.30
   (R)-3-hydroxybutyrate + NAD+ <=> Acetoacetate + H+ + NADH  (cytosol)
   Genes: AK40_RS16970 or WP_000258436.1
   MetaNetX MNXR943

3. acetoin dehydrogenase complex (ACTNDH), EC 2.3.1.190
   (R)-Acetoin + CoA + NAD+ <=> Acetaldehyde + Acetyl-CoA + H+ + NADH  (cytosol)
   Genes: AK40_RS10680 and AK40_RS10685 and AK40_RS10690 and AK40_RS10675
   MetaNetX MNXR9077

4. Acetyl-CoA:butyrate-CoA transferase, reversible (BUTCTr), EC 2.8.3.8
   Acetate + Butanoyl-CoA <=> Acetyl-CoA + Butyrate  (cytosol)
   Genes: AK40_RS08340 and AK40_RS08345
   MetaNetX MNXR980

5. Butyrate kinase, reversible (BUTKr), EC 2.7.2.7
   ATP + Butyrate <=> ADP + Butanoyl phosphate  (cytosol)
   Genes: WP_000115773.1 or AK40_RS17645
   MetaNetX MNXR6040

6. acetolactate decarboxylase (ACLDC), EC 4.1.1.5
   (S)-2-Acetolactate + H+ => (R)-Acetoin + CO2  (cytosol)
   Genes: WP_001995417.1 or AK40_RS29090
   MetaNetX MNXR79588

7. R R butanediol dehydrogenase (BTDD_RR), EC 1.1.1.4
   R R 2 3 Butanediol + NAD+ <=> (R)-Acetoin + H+ + NADH  (cytosol)
   Genes: AK40_RS28055
   MetaNetX MNXR79587

8. Hydroxymethylglutaryl-CoA lyase (HMGL), EC 4.1.3.4
   Hydroxymethylglutaryl-CoA => Acetoacetate + Acetyl-CoA  (cytosol)
   Genes: WP_001994423.1 or AK40_RS09615
   MetaNetX MNXR2984

9. acetoacetyl-CoA reductase reversible (PHPB2i)
   Acetoacetyl-CoA + H+ + NADPH => (S)-3-hydroxybutanoyl-CoA(4-) + NADP+  (cytosol)
   Genes: (WP_000538860.1 or AK40_RS23790) or (WP_000538860.1 or AK40_RS23790)

10. (S,S)-Butane-2,3-diol:NAD+ oxidoreductase (SBTDOX), EC 1.1.1.76
   (S,S)-2,3-Butanediol + NAD+ <=> (S)-Acetoin + H+ + NADH  (cytosol)
   Genes: AK40_RS28055
   MetaNetX MNXR7182

11. acyl-CoA dehydrogenase (butanoyl-CoA) (ACOAD1), EC 1.3.8.1
   crotonoyl-CoA(4-) + H+ + NADH <=> Butanoyl-CoA + NAD+  (cytosol)
   Genes: AK40_RS23785 or AK40_RS08575 or AK40_RS23780 or AK40_RS22160 or AK40_RS12190
   MetaNetX MNXR410

12. acyl-CoA dehydrogenase (butanoyl-CoA) (ACOAD1fi)
   Butanoyl-CoA + FAD => crotonoyl-CoA(4-) + FADH2  (cytosol)
   Genes: AK40_RS09600

Genes: AK40_RS08340, AK40_RS08345, WP_001995417.1, AK40_RS29090, AK40_RS23785, AK40_RS08575, AK40_RS23780, AK40_RS22160, AK40_RS12190, AK40_RS09600, AK40_RS10680, AK40_RS10685, AK40_RS10690, AK40_RS10675, AK40_RS16970, WP_000258436.1, AK40_RS28055, WP_000115773.1, AK40_RS17645, WP_001994423.1, AK40_RS09615, WP_000538860.1, AK40_RS23790